# Flagellar assembly - Haemophilus influenzae PittEE (nontypeable)
KEGG pathway hip02040
Organism: Haemophilus influenzae PittEE (nontypeable) (Prokaryotes > Bacteria > other Gammaproteobacteria > Haemophilus)
Projected from a reference pathway through KEGG orthologs, so not all of it need apply to this organism.
Class: Cellular Processes > Cell motility

[Genes]
  CGSHiEE_06665: probable amino-acid ABC transporter binding protein [K02424]
  aspA (CGSHiEE_00325): aspartate ammonia-lyase [K03086]
